Cardiolipin Biosynthesis CL(i-13:0/a-21:0/i-18:0/a-17:0) (SMP0056453, PW057371)

Organism: Homo sapiens
Category: Metabolite Pathway / Disease

Description
Cardiolipin (CL) is an important component of the inner mitochondrial membrane where it constitutes about 20% of the total lipid composition. It is essential for the optimal function of numerous enzymes that are involved in mitochondrial energy metabolism. (Wikipedia) Cardiolipin biosynthesis occurs mainly in the mitochondria, but there also exists an alternative synthesis route for CDP-diacylglycerol that takes place in the endoplasmic reticulum. This second route may supplement this pathway. All membrane-localized enzymes are coloured dark green in the image. First, dihydroxyacetone phosphate (or glycerone phosphate) from glycolysis is used by the cytosolic enzyme glycerol-3-phosphate dehydrogenase [NAD(+)] to synthesize sn-glycerol 3-phosphate. Second, the mitochondrial outer membrane enzyme glycerol-3-phosphate acyltransferase esterifies an acyl-group to the sn-1 position of sn-glycerol 3-phosphate to form 1-acyl-sn-glycerol 3-phosphate (lysophosphatidic acid or LPA). Third, the enzyme 1-acyl-sn-glycerol-3-phosphate acyltransferase converts LPA into phosphatidic acid (PA or 1,2-diacyl-sn-glycerol 3-phosphate) by esterifying an acyl-group to the sn-2 position of the glycerol backbone. PA is then transferred to the inner mitochondrial membrane to continue cardiolipin synthesis. Fourth, magnesium-dependent phosphatidate cytidylyltransferase catalyzes the conversion of PA into CDP-diacylglycerol. Fifth, CDP-diacylglycerol--glycerol-3-phosphate 3-phosphatidyltransferase synthesizes phosphatidylglycerophosphate (PGP). Sixth, phosphatidylglycerophosphatase and protein-tyrosine phosphatase dephosphorylates PGP to form phosphatidylglycerol (PG). Last, cardiolipin synthase catalyzes the synthesis of cardiolipin by transferring a phosphatidyl group from a second CDP-diacylglycerol to PG. It requires a divalent metal cation cofactor. Newly synthesized cardiolipins undergo remodeling, a process carried out by the enzyme tafazzin. A mutated tafazzin gene disrupts this post-synthetic remodeling and causes Barth syndrome (BTHS), an X-linked human disease (PMID: 16973164). BTHS patients seem to lack acyl specificity and consequently, many potential cardiolipin species can exist (PMID: 16226238).

Steps
1. NADH + Dihydroxyacetone phosphate + Hydrogen Ion => NAD + Glycerol 3-phosphate; catalyst: Glycerol-3-phosphate dehydrogenase [NAD(+)], cytoplasmic (GPD1)
2. Isotridecanoyl-CoA + Glycerol 3-phosphate => Coenzyme A + LPA(i-13:0/0:0); catalyst: Glycerol-3-phosphate acyltransferase 1, mitochondrial (GPAM)
3. LPA(i-13:0/0:0) + Anteisoheneicosanoyl-CoA => Coenzyme A + PA(i-13:0/a-21:0); catalyst: 1-acyl-sn-glycerol-3-phosphate acyltransferase epsilon (AGPAT5)
4. Cytidine triphosphate + PA(i-13:0/a-21:0) => Pyrophosphate + CDP-DG(i-13:0/a-21:0); catalyst: Phosphatidate cytidylyltransferase 2 (CDS2); EC 2.7.7.41
5. CDP-DG(i-13:0/a-21:0) + Glycerol 3-phosphate => Cytidine monophosphate + PGP(i-13:0/a-21:0); catalyst: CDP-diacylglycerol--glycerol-3-phosphate 3-phosphatidyltransferase, mitochondrial (PGS1); EC 2.7.8.5
6. PGP(i-13:0/a-21:0) + Water => PG(i-13:0/a-21:0) + Phosphate; catalyst: Phosphatidylglycerophosphatase and protein-tyrosine phosphatase 1 (PTPMT1)
7. CDP-DG(i-18:0/a-17:0) + PG(i-13:0/a-21:0) => Cytidine monophosphate + CL(i-13:0/a-21:0/i-18:0/a-17:0); catalyst: Cardiolipin synthase (CRLS1)

Linked pathways
Glycolysis via Dihydroxyacetone phosphate

Proteins
Phosphatidate cytidylyltransferase 2 (CDS2, O95674); Cardiolipin synthase (CRLS1, Q9UJA2); CDP-diacylglycerol--glycerol-3-phosphate 3-phosphatidyltransferase, mitochondrial (PGS1, Q32NB8); Glycerol-3-phosphate acyltransferase 1, mitochondrial (GPAM, Q9HCL2); Glycerol-3-phosphate dehydrogenase [NAD(+)], cytoplasmic (GPD1, P21695); Phosphatidylglycerophosphatase and protein-tyrosine phosphatase 1 (PTPMT1, Q8WUK0); 1-acyl-sn-glycerol-3-phosphate acyltransferase epsilon (AGPAT5, Q9NUQ2)

Metabolites
Anteisoheneicosanoyl-CoA; CDP-DG(i-13:0/a-21:0); CDP-DG(i-18:0/a-17:0); CL(i-13:0/a-21:0/i-18:0/a-17:0); Coenzyme A; Cytidine monophosphate; Cytidine triphosphate; Dihydroxyacetone phosphate; Glycerol 3-phosphate; Hydrogen Ion; Isotridecanoyl-CoA; LPA(i-13:0/0:0); NAD; NADH; PA(i-13:0/a-21:0); PG(i-13:0/a-21:0); PGP(i-13:0/a-21:0); Phosphate; Pyrophosphate; Water

References
PMID 16678169, PMID 21173190, PMID 22409430, PMID 18238778, PMID 16460752, PMID 24549054, PMID 7772607, PMID 14702039, PMID 17974005